GCA_013009555.1 (dienerlab/2026_strain_course): L-tryptophan degradation V (side chain pathway)
Organism: an organism or community that the file does not name
47 reactions and 8 genes.

reaction | equation | compartment | EC | gene rule | PMID
rxn00543_c0: Ethanol:NAD+ oxidoreductase | NAD + Ethanol <-> H+ + NADH + Acetaldehyde | cytosol | 1.1.1.1 | CP046176_1_42 | -
rxn00506_c0: Acetaldehyde:NAD+ oxidoreductase | H2O + NAD + Acetaldehyde -> 2 H+ + NADH + Acetate | cytosol | 1.2.1.3 | CP046176_1_517 | -
rxn00507_c0: Acetaldehyde:NADP+ oxidoreductase | H2O + NADP + Acetaldehyde -> 2 H+ + NADPH + Acetate | cytosol | 1.2.1.5 | CP046176_1_517 | -
rxn00653_c0: 3-aminopropanal:NAD+ oxidoreductase | 2 H+ + NADH + beta-Alanine <-> H2O + NAD + 3-Aminopropanal | cytosol | 1.2.1.3 | CP046176_1_517 | -
rxn00763_c0: Glycerol:NAD+ oxidoreductase | NAD + Glycerol <-> H+ + NADH + D-Glyceraldehyde | cytosol | 1.1.1.21 | CP046176_1_1851 or CP046176_1_2644 or CP046176_1_2867 or CP046176_1_3840 or CP046176_1_3841 or CP046176_1_4116 or CP046176_1_42 | -
rxn01530_c0: Retinol:NAD+ oxidoreductase | NAD + Retinol <-> H+ + NADH + Retinal | cytosol | 1.1.1.1 | CP046176_1_42 | -
rxn01608_c0: (R)-Mevalonate:NAD+ oxidoreductase | NADH + Mevaldate -> NAD + Mevalonic acid | cytosol | 1.1.1.1 | CP046176_1_42 | -
rxn01710_c0: Propane-1,3-diol:NAD+ 1-oxidoreductase | H+ + NADH + Propanal <-> NAD + Optal | cytosol | 1.1.1.202 | CP046176_1_42 | -
rxn01902_c0: Phenylethylalcohol:NAD+ oxidoreductase | NAD + 2-phenylethanol <-> H+ + NADH + alpha-Tolualdehyde | cytosol | 1.1.1.1 | CP046176_1_42 | -
rxn01840_c0: Phenylacetaldehyde:NAD+ oxidoreductase | H2O + NAD + alpha-Tolualdehyde <-> H+ + NADH + PACT | cytosol | 1.2.1.5 | CP046176_1_517 | -
rxn01841_c0: Aldehyde:NADP+ oxidoreductase | H2O + NADP + alpha-Tolualdehyde <-> H+ + NADPH + PACT | cytosol | 1.2.1.5 | CP046176_1_517 | -
rxn02364_c0: 3,4-Dihydroxyphenylacetaldehyde:NAD+ oxidoreductase | H2O + NAD + Protocatechuatealdehyde <-> 2 H+ + NADH + Homoprotocatechuate | cytosol | 1.2.1.3 | CP046176_1_517 | -
rxn02365_c0: 3,4-Dihydroxyphenylacetaldehyde:NADP+ oxidoreductase | H2O + NADP + Protocatechuatealdehyde <-> 2 H+ + NADPH + Homoprotocatechuate | cytosol | 1.2.1.5 | CP046176_1_517 | -
rxn02996_c0: 4-Hydroxyphenylethanol:NAD+ oxidoreductase | NAD + Tyrosol <-> H+ + NADH + 4-Hydroxyphenylacetaldehyde | cytosol | 1.1.1.1 | CP046176_1_42 | -
rxn01943_c0: 4-Hydroxyphenylacetaldehyde:NAD+ oxidoreductase | H2O + NAD + 4-Hydroxyphenylacetaldehyde <-> 2 H+ + NADH + 4-Hydroxyphenylacetate | cytosol | 1.2.1.29 | CP046176_1_517 | -
rxn01944_c0: 4-Hydroxyphenylacetaldehyde:NADP+ oxidoreductase | H2O + NADP + 4-Hydroxyphenylacetaldehyde <-> 2 H+ + NADPH + 4-Hydroxyphenylacetate | cytosol | 1.2.1.5 | CP046176_1_517 | -
rxn03282_c0: rxn03282 | NAD + 5beta-Cholestane-3alpha,7alpha,26-triol <-> H+ + NADH + 3alpha,7alpha-Dihydroxy-5beta-cholestan-26-al | cytosol | 1.1.1.1 | CP046176_1_42 | -
rxn03333_c0: 3,4-Dihydroxyphenylethyleneglycol:NAD+ oxidoreductase | NAD + 3,4-Dihydroxyphenylethyleneglycol <-> H+ + NADH + 3,4-Dihydroxymandelaldehyde | cytosol | 1.1.1.1 | CP046176_1_42 | -
rxn03335_c0: 3,4-Dihydroxymandelaldehyde:NAD+ oxidoreductase | H2O + NAD + 3,4-Dihydroxymandelaldehyde <-> 2 H+ + NADH + Dihydroxymandelic acid | cytosol | 1.2.1.3 | CP046176_1_517 | -
rxn03336_c0: 3,4-Dihydroxymandelaldehyde:NADP+ oxidoreductase | H2O + NADP + 3,4-Dihydroxymandelaldehyde <-> 2 H+ + NADPH + Dihydroxymandelic acid | cytosol | 1.2.1.5 | CP046176_1_517 | -
rxn03340_c0: 3-Methoxy-4-hydroxyphenylacetaldehyde:NAD+ oxidoreductase | H2O + NAD + 3-Methoxy-4-hydroxyphenylacetaldehyde <-> 2 H+ + NADH + Homovanillate | cytosol | 1.2.1.5 | CP046176_1_517 | -
rxn03341_c0: 3-Methoxy-4-hydroxyphenylacetaldehyde:NADP+ oxidoreductase | H2O + NADP + 3-Methoxy-4-hydroxyphenylacetaldehyde <-> 2 H+ + NADPH + Homovanillate | cytosol | 1.2.1.5 | CP046176_1_517 | -
rxn03343_c0: 3-Methoxy-4-hydroxyphenylglycolaldehyde:NAD+ oxidoreductase | H2O + NAD + 3-Methoxy-4-hydroxyphenylglycolaldehyde <-> 2 H+ + NADH + Vanillylmandelic acid | cytosol | 1.2.1.3 | CP046176_1_517 | -
rxn03344_c0: 3-Methoxy-4-hydroxyphenylglycolaldehyde:NADP+ oxidoreductase | H2O + NADP + 3-Methoxy-4-hydroxyphenylglycolaldehyde <-> 2 H+ + NADPH + Vanillylmandelic acid | cytosol | 1.2.1.5 | CP046176_1_517 | -
rxn03400_c0: 3-Methylimidazole acetaldehyde:NAD+ oxidoreductase | H2O + NAD + Methylimidazoleacetaldehyde <-> 2 H+ + NADH + Methylimidazoleacetate | cytosol | 1.2.1.5 | CP046176_1_517 | -
rxn03955_c0: 3-Methylbutanol:NAD(P) oxidoreductase | NAD + Isoamyl alcohol <-> H+ + NADH + 3-Methylbutanal | cytosol | 1.1.1.1 | CP046176_1_42 | -
rxn04726_c0: 1-hydroxymethylnaphthalene:NAD+ oxidoreductase | NAD + 1-Naphthalenemethanol <-> H+ + NADH + 1-Naphthaldehyde | cytosol | 1.1.1.1 | CP046176_1_42 | -
rxn04736_c0: (2-naphthyl)methanol:NAD+ oxidoreductase | NAD + (2-Naphthyl)methanol <-> H+ + NADH + 2-Naphthaldehyde | cytosol | 1.1.1.1 | CP046176_1_42 | -
rxn04907_c0: Chloral:NAD(P)+ oxidoreductase | NAD + Chloral hydrate -> 2 H+ + NADH + Trichloroacetate | cytosol | 1.2.1.5 | CP046176_1_517 | -
rxn04908_c0: Trichloroethanol:NAD+ oxidoreductase | H+ + NADH + Chloral hydrate -> H2O + NAD + Trichloroethanol | cytosol | 1.1.1.1 | CP046176_1_42 | -
rxn08111_c0: aldehyde dehydrogenase [NAD(P)+] | H2O + NAD + Butanal -> 2 H+ + NADH + Butyrate | cytosol | 1.2.1.5 | CP046176_1_517 | -
rxn09882_c0: aldehyde dehydrogenase (indole-3-acetaldehyde, NADP), mitochondrial | H2O + NADP + Indoleacetaldehyde <-> 2 H+ + NADPH + Indoleacetate | cytosol | 1.2.1.5 | CP046176_1_517 | -
rxn09956_c0: aldehyde dehydrogenase [NAD(P)+] | H2O + NAD + Decanal <-> 2 H+ + NADH + Decanoate | cytosol | 1.2.1.5 | CP046176_1_517 | -
rxn09958_c0: aldehyde dehydrogenase [NAD(P)+] | H2O + NAD + Dodecanal <-> 2 H+ + NADH + ddca | cytosol | 1.2.1.5 | CP046176_1_517 | -
rxn09960_c0: aldehyde dehydrogenase [NAD(P)+] | H2O + NAD + tetradecanal <-> 2 H+ + NADH + Myristic acid | cytosol | 1.2.1.5 | CP046176_1_517 | -
rxn09972_c0: aldehyde dehydrogenase [NAD(P)+] | H2O + NAD + pentanal <-> 2 H+ + NADH + Valerate | cytosol | 1.2.1.5 | CP046176_1_517 | -
rxn09973_c0: aldehyde dehydrogenase [NAD(P)+] | H2O + NAD + hexanal <-> 2 H+ + NADH + Hexanoate | cytosol | 1.2.1.5 | CP046176_1_517 | -
rxn09974_c0: aldehyde dehydrogenase [NAD(P)+] | H2O + NAD + Heptanal <-> 2 H+ + NADH + HPA | cytosol | 1.2.1.5 | CP046176_1_517 | -
rxn09977_c0: aldehyde dehydrogenase [NAD(P)+] | H2O + NAD + nonanal <-> 2 H+ + NADH + Nonanoate | cytosol | 1.2.1.5 | CP046176_1_517 | -
rxn11809_c0: alcophosphamide:NAD+ oxidoreductase | H+ + NADH + Aldophosphamide <-> NAD + Alcophosphamide | cytosol | 1.1.1.1 | CP046176_1_42 | -
rxn11810_c0: carboxyphosphamide:NAD+ oxidoreductase | H2O + NAD + Aldophosphamide <-> 2 H+ + NADH + Carboxyphosphamide | cytosol | 1.2.1.5 | CP046176_1_517 | -
rxn11811_c0: carboxyphosphamide:NADP+ oxidoreductase | H2O + NADP + Aldophosphamide <-> 2 H+ + NADPH + Carboxyphosphamide | cytosol | 1.2.1.5 | CP046176_1_517 | -
rxn11834_c0: 2-phenyl-1,3-propanediol monocarbamate:NAD+ oxidoreductase | NAD + 2-Phenyl-1,3-propanediol monocarbamate <-> H+ + NADH + 3-Carbamoyl-2-phenylpropionaldehyde | cytosol | 1.1.1.1 | CP046176_1_42 | -
rxn11835_c0: 3-carbamoyl-2-phenylpropionaldehyde:NAD+ oxidoreductase | H2O + NAD + 3-Carbamoyl-2-phenylpropionaldehyde <-> 2 H+ + NADH + 3-Carbamoyl-2-phenylpropionic acid | cytosol | 1.2.1.5 | CP046176_1_517 | -
rxn11838_c0: 4-hydroxy-5-phenyltetrahydro-1,3-oxazin-2-one:NAD+ oxidoreductase | NAD + 4-Hydroxy-5-phenyltetrahydro-1,3-oxazin-2-one <-> H+ + NADH + 5-Phenyl-1,3-oxazinane-2,4-dione | cytosol | 1.1.1.1 | CP046176_1_42 | -
rxn14054_c0: trans-3-Chloro-2-propene-1-ol:NAD+ oxidoreductase | NAD + trans-3-Chloro-2-propene-1-ol <-> H+ + NADH + 3-Chloroallyl aldehyde | cytosol | 1.1.1.1 | CP046176_1_42 | -
rxn14089_c0: cis-3-Chloro-2-propene-1-ol:NAD+ oxidoreductase | NAD + cis-3-Chloro-2-propene-1-ol <-> H+ + NADH + cis-3-Chloroallyl aldehyde | cytosol | 1.1.1.1 | CP046176_1_42 | -

Genes: CP046176_1_517, CP046176_1_42, CP046176_1_1851, CP046176_1_2644, CP046176_1_2867, CP046176_1_3840, CP046176_1_3841, CP046176_1_4116